# Two-component system - Streptococcus pneumoniae Taiwan19F-14 (serotype 19F)
KEGG pathway snt02020
Organism: Streptococcus pneumoniae Taiwan19F-14 (serotype 19F) (Prokaryotes > Bacteria > Bacilli > Streptococcus)
The steps and any description are KEGG's general ones. This genome's genes are matched to them by orthology.
Class: Environmental Information Processing > Signal transduction

Two-component signal transduction systems enable bacteria to sense, respond, and adapt to changes in their environment or in their intracellular state. Each two-component system consists of a sensor protein-histidine kinase (HK) and a response regulator (RR). In the prototypical two-component pathway, the sensor HK phosphorylates its own conserved His residue in response to a signal(s) in the environment. Subsequently, the phosphoryl group of HK is transferred onto a specific Asp residue on the RR. The activated RR can then effect changes in cellular physiology, often by regulating gene expression. Two-component pathways thus often enable cells to sense and respond to stimuli by inducing changes in transcription.

Interactions and regulation (reference wiring, genes placed by orthology):
Key: -> activation, -| inhibition, => induced expression, =| repressed expression, --- binding, -+- dissociation, ..> indirect effect, -/- lost interaction, ... state change.
Orthophosphate is linked to SPT_2093 [phoR] (relation type not given)
SPT_2093 [phoR] -> SPT_2092 [phoB1] (phosphorylation)
Bacitracin/Ramoplanin A2/Vancomycin is linked to SPT_0431 [liaS] (relation type not given)
SPT_0431 [liaS] -> SPT_0432 [liaR] (phosphorylation)
SPT_0432 [liaR] => SPT_0431 [liaS]; SPT_0432 [liaR]
SPT_1982 [desK] -> SPT_1981 [desR] (phosphorylation)
SPT_1002 [vicK] -> SPT_1001 [vicR] (phosphorylation)
Bacitracin is linked to the complex of SPT_1288 [braE] + SPT_1289 [braD] (relation type not given)
SPT_0118 [saeS] -> SPT_0117 [saeR] (phosphorylation)
SPT_1400 [ciaH] -| SPT_1401 [ciaR]
SPT_1401 [ciaR] => SPT_1401 [ciaR]; SPT_1400 [ciaH]
SPT_0562 [agrC] -> SPT_0561 [agrA] (phosphorylation)
SPT_2257 [comC] is linked to SPT_2256 [comD] via CSP
SPT_2256 [comD] -> SPT_2255 [comE] (phosphorylation)
SPT_2255 [comE] => SPT_0080 [comA]; SPT_0081 [comB]; SPT_2257 [comC]; SPT_2256 [comD]; SPT_2255 [comE]; SPT_0048 [comX1_2]/SPT_2002 [comX1_2]
SPT_0202 [yesM]/SPT_0686 [yesM] -> SPT_0203 [yesN] (phosphorylation)
SPT_1288 [braE] -> SPT_1571 [braS]
SPT_1571 [braS] -> SPT_1572 [braR] (phosphorylation)
SPT_1572 [braR] => SPT_1289 [braD]; SPT_1288 [braE]

Genes:
SPT_2093: histidine kinase PnpS [K07636; EC 2.7.13.3]
SPT_2092: alkaline phosphatase synthesis transcriptional regulatory proteinphoP [K07658]
SPT_0874: phosphate-binding protein PstS 1 (PBP 1) [K02040]
SPT_2094: ABC transporter substrate-binding protein - phosphate transport [K02040]
SPT_2260: trypsin domain protein [K04771; EC 3.4.21.107]
SPT_1002: sensor protein YycG [K07652; EC 2.7.13.3]
SPT_1001: alkaline phosphatase synthesis transcriptional regulatory proteinphoP [K07668]
dnaA (SPT_0001): chromosomal replication initiator protein DnaA [K02313]
SPT_0118: histidine kinase [K10681; EC 2.7.13.3]
SPT_0117: response regulator SaeR [K10682]
SPT_1288: ABC-type antimicrobial peptide transport system, permease component [K19084]
SPT_1289: bacitracin export ATP-binding protein BceA [K19083]
SPT_1571: histidine kinase [K19081; EC 2.7.13.3]
SPT_1572: response regulator [K19082]
dltA (SPT_2191): D-alanine-activating enzyme [K03367; EC 6.1.1.13]
SPT_2190: protein DltB [K03739]
dltC (SPT_2189): D-alanyl carrier protein [K14188; EC 6.1.1.13]
SPT_1400: sensor protein CiaH [K14982; EC 2.7.13.3]
SPT_1401: transcriptional regulatory protein CiaR [K14983]
SPT_0654: D-alanyl-D-alanine carboxypeptidase [K07260; EC 3.4.17.14]
SPT_0562: histidine kinase [K07706; EC 2.7.13.3]
SPT_0561: response regulator [K07707]
SPT_0080: transport/processing ATP-binding protein ComA [K12292; EC 3.4.22.-]
SPT_0081: transport protein ComB [K12293]
SPT_2257: conserved domain protein [K12415]
SPT_2256: histidine protein kinase [K12294; EC 2.7.13.3]
SPT_2255: response regulator [K12295]
SPT_0048: competence-specific global transcription modulator [K12296]
SPT_2002: competence-specific global transcription modulator [K12296]
SPT_1525: major facilitator:Oxalate:Formate Antiporter [K08177]
SPT_0044: beta-lactamase class A [K01467; EC 3.5.2.6]
SPT_1982: histidine kinase [K07778; EC 2.7.13.3]
SPT_1981: response regulator [K07693]
SPT_0431: histidine kinase [K11617; EC 2.7.13.3]
SPT_0432: response regulator [K11618]
glnA (SPT_0539): glutamine synthetase, type I [K01915; EC 6.3.1.2]
SPT_0202: sensor histidine kinase, putative [K07718; EC 2.7.13.3]
SPT_0686: histidine kinase [K07718; EC 2.7.13.3]
SPT_0203: response regulator [K07720]
SPT_2023: phosphotyrosine protein phosphatase [K25307; EC 3.1.3.48]
SPT_0402: UDP-N-acetylglucosamine 2-epimerase [K01791; EC 5.1.3.14]
